xanthine and xanthosine salvage in an organism or community that the file does not name
Subsystem of Mada106 (Talon-Jost/SynCom), a genome-scale metabolic model of an organism or community that the file does not name. It holds 13 reactions and 2 genes.

reaction | equation | compartment | EC | gene rule | PMID
rxn01138_c0: Adenosine:phosphate alpha-D-ribosyltransferase | Phosphate + Adenosine <-> Adenine + Ribose 1-phosphate | cytosol | 2.4.2.1 | gnl_DSMZ_unitig_0_quiver_consensus_2342958_2343749 | -
rxn01859_c0: Deoxyadenosine:orthophosphate ribosyltransferase | Phosphate + Deoxyadenosine <-> Adenine + deoxyribose-1-phosphate | cytosol | 2.4.2.1 | gnl_DSMZ_unitig_0_quiver_consensus_2342958_2343749 | -
rxn01446_c0: Deoxyguanosine:orthophosphate ribosyltransferase | Phosphate + Deoxyguanosine <-> Guanine + deoxyribose-1-phosphate | cytosol | 2.4.2.2, 2.4.2.4 | gnl_DSMZ_unitig_0_quiver_consensus_2342958_2343749 or gnl_DSMZ_unitig_0_quiver_consensus_2350440_2349277 | -
rxn00915_c0: GMP:diphosphate 5-phospho-alpha-D-ribosyltransferase | PRPP + Guanine -> PPi + H+ + GMP | cytosol | 2.4.2.8 | - | -
rxn01548_c0: guanosine:phosphate alpha-D-ribosyltransferase | Phosphate + Guanosine <-> Ribose 1-phosphate + Guanine | cytosol | 2.4.2.1 | gnl_DSMZ_unitig_0_quiver_consensus_2342958_2343749 | -
rxn01358_c0: inosine:phosphate alpha-D-ribosyltransferase | Phosphate + Inosine <-> Ribose 1-phosphate + HYXN | cytosol | 2.4.2.1 | gnl_DSMZ_unitig_0_quiver_consensus_2342958_2343749 | -
rxn01985_c0: Deoxyinosine:orthophosphate ribosyltransferase | Phosphate + Deoxyinosine <-> HYXN + deoxyribose-1-phosphate | cytosol | 2.4.2.2, 2.4.2.4 | gnl_DSMZ_unitig_0_quiver_consensus_2342958_2343749 or gnl_DSMZ_unitig_0_quiver_consensus_2350440_2349277 | -
rxn01799_c0: deoxyuridine:orthophosphate 2-deoxy-D-ribosyltransferase | Phosphate + Deoxyuridine <-> Uracil + deoxyribose-1-phosphate | cytosol | 2.4.2.2, 2.4.2.4 | gnl_DSMZ_unitig_0_quiver_consensus_2342958_2343749 or gnl_DSMZ_unitig_0_quiver_consensus_2350440_2349277 | -
rxn01684_c0: purine-nucleoside:phosphate ribosyltransferase | Phosphate + Nebularine <-> Ribose 1-phosphate + Purine | cytosol | 2.4.2.1 | gnl_DSMZ_unitig_0_quiver_consensus_2342958_2343749 | -
rxn01646_c0: N-Ribosylnicotinamide:orthophosphate ribosyltransferase | Phosphate + N-Ribosylnicotinamide -> H+ + Ribose 1-phosphate + Nicotinamide | cytosol | 2.4.2.1 | gnl_DSMZ_unitig_0_quiver_consensus_2342958_2343749 | -
rxn01647_c0: Nicotinate D-ribonucleoside:orthophosphate ribosyltransferase | Phosphate + Nicotinate D-ribonucleoside -> H+ + Ribose 1-phosphate + Niacin | cytosol | 2.4.2.1 | gnl_DSMZ_unitig_0_quiver_consensus_2342958_2343749 | -
rxn01649_c0: Xanthosine:orthophosphate ribosyltransferase | Phosphate + Xanthosine -> Ribose 1-phosphate + XAN | cytosol | 2.4.2.1 | gnl_DSMZ_unitig_0_quiver_consensus_2342958_2343749 | -
rxn01544_c0: XMP:pyrophosphate phosphoribosyltransferase | PRPP + XAN -> PPi + H+ + XMP | cytosol | 2.4.2.8 | - | -

Genes: gnl_DSMZ_unitig_0_quiver_consensus_2342958_2343749, gnl_DSMZ_unitig_0_quiver_consensus_2350440_2349277